Glycerophospholipid metabolism - Klebsiella pneumoniae 30660/NJST258_1
KEGG pathway kpa00564
Organism: Klebsiella pneumoniae 30660/NJST258_1 (Prokaryotes > Bacteria > Enterobacteria > Klebsiella)
The steps and any description are KEGG's general ones. This genome's genes are matched to them by orthology.
Class: Metabolism > Lipid metabolism

[Phosphatidylethanolamine (PE) biosynthesis, PA => PS => PE (module M00093, complete in this genome)]
Step 1: Phosphatidate => CDP-diacylglycerol. CTP + Phosphatidate <=> Diphosphate + CDP-diacylglycerol (R01799, EC 2.7.7.41). Catalysed by phosphatidate cytidylyltransferase: KPNJ1_04532.
Step 2: CDP-diacylglycerol => Phosphatidylserine. CDP-diacylglycerol + L-Serine <=> CMP + Phosphatidylserine (R01800, EC 2.7.8.8). Catalysed by CDP-diacylglycerol---serine O-phosphatidyltransferase: KPNJ1_01370.
Step 3: Phosphatidylserine => Phosphatidylethanolamine. Phosphatidylserine <=> Phosphatidylethanolamine + CO2 (R02055, EC 4.1.1.65). Catalysed by phosphatidylserine decarboxylase: KPNJ1_05072.

[Further reactions]
- 1,2-Diacyl-sn-glycerol => Phosphatidate. ATP + 1,2-Diacyl-sn-glycerol <=> ADP + Phosphatidate (R02240, EC 2.7.1.107). Catalysed by diacylglycerol kinase (ATP): KPNJ1_05162.
- Phosphatidylcholine => 1-Acyl-sn-glycero-3-phosphocholine. Phosphatidylcholine + H2O <=> 1-Acyl-sn-glycero-3-phosphocholine + Fatty acid (R01315, EC 3.1.1.4). Catalysed by phospholipase A1/A2: KPNJ1_05280.
- Phosphatidylcholine => 2-Acyl-sn-glycero-3-phosphocholine. Phosphatidylcholine + H2O <=> 2-Acyl-sn-glycero-3-phosphocholine + Fatty acid (R01316, EC 3.1.1.32). Catalysed by phospholipase A1/A2: KPNJ1_05280.
- sn-Glycero-3-phosphocholine => sn-Glycerol 3-phosphate + Choline. sn-Glycero-3-phosphocholine + H2O <=> Choline + sn-Glycerol 3-phosphate (R01030, EC 3.1.4.46). Catalysed by glycerophosphoryl diester phosphodiesterase: KPNJ1_01703, KPNJ1_00320.
- sn-Glycerol 3-phosphate <=> Glycerone phosphate. sn-Glycerol 3-phosphate + NAD+ <=> Glycerone phosphate + NADH + H+ (R00842, EC 1.1.1.94). Catalysed by glycerol-3-phosphate dehydrogenase (NAD(P)+): KPNJ1_00166.
- 1-Acyl-sn-glycerol 3-phosphate => Phosphatidate. Phosphatidate + CoA <=> 1-Acyl-sn-glycerol 3-phosphate + Acyl-CoA (R02241, EC 2.3.1.51). Catalysed by 1-acyl-sn-glycerol-3-phosphate acyltransferase: KPNJ1_00732.
- sn-Glycerol 3-phosphate <=> Glycerone phosphate. sn-Glycerol 3-phosphate + NADP+ <=> Glycerone phosphate + NADPH + H+ (R00844, EC 1.1.1.94). Catalysed by glycerol-3-phosphate dehydrogenase (NAD(P)+): KPNJ1_00166.
- sn-Glycerol 3-phosphate <=> Glycerone phosphate. sn-Glycerol 3-phosphate + FAD <=> Glycerone phosphate + FADH2 (R00848, EC 1.1.5.3). Catalysed by glycerol-3-phosphate dehydrogenase: KPNJ1_01701, KPNJ1_00339; glycerol-3-phosphate dehydrogenase subunit B: KPNJ1_01700; glycerol-3-phosphate dehydrogenase subunit C: KPNJ1_01699.
- sn-Glycerol 3-phosphate => 1-Acyl-sn-glycerol 3-phosphate. sn-Glycerol 3-phosphate + Acyl-CoA <=> 1-Acyl-sn-glycerol 3-phosphate + CoA (R00851, EC 2.3.1.15). Catalysed by glycerol-3-phosphate O-acyltransferase: KPNJ1_05163.
- sn-Glycerol 3-phosphate => 1-Acyl-sn-glycerol 3-phosphate. Acyl phosphate + sn-Glycerol 3-phosphate <=> 1-Acyl-sn-glycerol 3-phosphate + Orthophosphate (R12241, EC 2.3.1.275). Catalysed by acyl phosphate:glycerol-3-phosphate acyltransferase: KPNJ1_00703.
- Phosphatidylserine => 2-Acyl-sn-glycero-3-phosphoserine. Phosphatidylserine + H2O <=> 2-Acyl-sn-glycero-3-phosphoserine + Fatty acid (R04034, EC 3.1.1.32). Catalysed by phospholipase A1/A2: KPNJ1_05280.
- Ethanolamine <=> Acetaldehyde. Ethanolamine <=> Acetaldehyde + Ammonia (R00749, EC 4.3.1.7). Catalysed by ethanolamine ammonia-lyase large subunit: KPNJ1_04395, KPNJ1_01552; ethanolamine ammonia-lyase small subunit: KPNJ1_04396, KPNJ1_01553; ethanolamine utilization protein EutA: KPNJ1_01551.
- Phosphatidylethanolamine => 1-Acyl-sn-glycero-3-phosphoethanolamine. Phosphatidylethanolamine + H2O <=> 1-Acyl-sn-glycero-3-phosphoethanolamine + Fatty acid (R02053, EC 3.1.1.4). Catalysed by phospholipase A1/A2: KPNJ1_05280.
- sn-Glycero-3-phosphoethanolamine => Ethanolamine + sn-Glycerol 3-phosphate. sn-Glycero-3-phosphoethanolamine + H2O <=> Ethanolamine + sn-Glycerol 3-phosphate (R01470, EC 3.1.4.46). Catalysed by glycerophosphoryl diester phosphodiesterase: KPNJ1_01703, KPNJ1_00320.
- Phosphatidylethanolamine => 2-Acyl-sn-glycero-3-phosphoethanolamine. Phosphatidylethanolamine + H2O <=> 2-Acyl-sn-glycero-3-phosphoethanolamine + Fatty acid (R02054, EC 3.1.1.32). Catalysed by phospholipase A1/A2: KPNJ1_05280.
- 2-Acyl-sn-glycero-3-phosphoethanolamine => Phosphatidylethanolamine. Acyl-[acyl-carrier protein] + 2-Acyl-sn-glycero-3-phosphoethanolamine <=> Acyl-carrier protein + Phosphatidylethanolamine (R04864, EC 2.3.1.40). Catalysed by acyl-[acyl-carrier-protein]-phospholipid O-acyltransferase / long-chain-fatty-acid--[acyl-carrier-protein] ligase: KPNJ1_00998.
- CDP-diacylglycerol => Phosphatidate. CDP-diacylglycerol + H2O <=> CMP + Phosphatidate (R01797, EC 3.6.1.26). Catalysed by CDP-diacylglycerol pyrophosphatase: KPNJ1_00107.
- CDP-diacylglycerol => Phosphatidylglycerophosphate. CDP-diacylglycerol + sn-Glycerol 3-phosphate <=> CMP + Phosphatidylglycerophosphate (R01801, EC 2.7.8.5). Catalysed by CDP-diacylglycerol---glycerol-3-phosphate 3-phosphatidyltransferase: KPNJ1_02008.
- Phosphatidylglycerophosphate => Phosphatidylglycerol. Phosphatidylglycerophosphate + H2O <=> Phosphatidylglycerol + Orthophosphate (R02029, EC 3.1.3.27). Catalysed by phosphatidylglycerophosphatase A: KPNJ1_04324; phosphatidylglycerophosphatase B: KPNJ1_03226; phosphatidylglycerophosphatase C: KPNJ1_01395.
- Phosphatidylglycerol => Cardiolipin. 2 Phosphatidylglycerol <=> Cardiolipin + Glycerol (R07390, EC 2.7.8.-). Catalysed by cardiolipin synthase A/B: KPNJ1_02259, KPNJ1_03768.

[Other genes on the map]
- KPNJ1_05275: Lysophospholipase L2 [K01048; EC 3.1.1.5]

[Modules complete in this genome]
- Phosphatidylethanolamine (PE) biosynthesis, PA => PS => PE (M00093)
